One subsystem of Shewanella_baltica_A7_bc53_testmultiplegenomes (TheMEMOLab/SalmonMicrobialGenomeAtlas_SMGA), a genome-scale metabolic model of Shewanella baltica: 21 reactions and 44 genes.
The model file names no subsystems; reactions are grouped by the subsystem or pathway that their identifiers have in BiGG, VMH, KEGG or MetaCyc, so a group may be only a fragment of its pathway.

1. Carbon dioxide ammonia ligase ADP forming carbamate phosphorylating, EC 6.3.4.16, 6.3.4.16-
   2 ATP + H2O + CO2 + Ammonium → 3 H+ + 2 ADP + Phosphate + Carbamoyl phosphate  (cytosol)
   Genes: Shewanella_baltica_A7_bc53__testmultiplegenomes.RAST.CDS.1317

2. L Alanine glyoxylate aminotransferase, EC 2.6.1.44
   L-Alanine + Glyoxylate ⇌ Pyruvate + Glycine  (cytosol)
   Genes: Shewanella_baltica_A7_bc53__testmultiplegenomes.RAST.CDS.4475

3. L Alanine 2 oxoglutarate aminotransferase, EC 2.6.1.2
   2-Oxoglutarate + L-Alanine ⇌ Pyruvate + L-Glutamate  (cytosol)
   Genes: Shewanella_baltica_A7_bc53__testmultiplegenomes.RAST.CDS.2621 or Shewanella_baltica_A7_bc53__testmultiplegenomes.RAST.CDS.2620

4. L Glutamate NADP plus oxidoreductase transaminating, EC 1.4.1.13
   NADP+ + 2 L-Glutamate ⇌ H+ + NADPH + 2-Oxoglutarate + L-Glutamine  (cytosol)
   Genes: (Shewanella_baltica_A7_bc53__testmultiplegenomes.RAST.CDS.3578 or Shewanella_baltica_A7_bc53__testmultiplegenomes.RAST.CDS.1536 or Shewanella_baltica_A7_bc53__testmultiplegenomes.RAST.CDS.1063 or Shewanella_baltica_A7_bc53__testmultiplegenomes.RAST.CDS.400 or Shewanella_baltica_A7_bc53__testmultiplegenomes.RAST.CDS.4628 or Shewanella_baltica_A7_bc53__testmultiplegenomes.RAST.CDS.2049 or Shewanella_baltica_A7_bc53__testmultiplegenomes.RAST.CDS.3528 or Shewanella_baltica_A7_bc53__testmultiplegenomes.RAST.CDS.4525 or Shewanella_baltica_A7_bc53__testmultiplegenomes.RAST.CDS.3042 or Shewanella_baltica_A7_bc53__testmultiplegenomes.RAST.CDS.3527 or Shewanella_baltica_A7_bc53__testmultiplegenomes.RAST.CDS.798 or Shewanella_baltica_A7_bc53__testmultiplegenomes.RAST.CDS.4526 or Shewanella_baltica_A7_bc53__testmultiplegenomes.RAST.CDS.297 or Shewanella_baltica_A7_bc53__testmultiplegenomes.RAST.CDS.2750) and Shewanella_baltica_A7_bc53__testmultiplegenomes.RAST.CDS.3529

5. L glutamate NAD plus oxidoreductase deaminating, EC 1.4.1.2, 1.4.1.3, 1.4.1.4
   H2O + NAD+ + L-Glutamate ⇌ H+ + Ammonium + NADH + 2-Oxoglutarate  (cytosol)
   Genes: Shewanella_baltica_A7_bc53__testmultiplegenomes.RAST.CDS.2169

6. L Glutamate NADP plus oxidoreductase deaminating, EC 1.4.1.3, 1.4.1.4
   H2O + NADP+ + L-Glutamate ⇌ H+ + Ammonium + NADPH + 2-Oxoglutarate  (cytosol)
   Genes: (Shewanella_baltica_A7_bc53__testmultiplegenomes.RAST.CDS.3528 or Shewanella_baltica_A7_bc53__testmultiplegenomes.RAST.CDS.2049 or Shewanella_baltica_A7_bc53__testmultiplegenomes.RAST.CDS.4628 or Shewanella_baltica_A7_bc53__testmultiplegenomes.RAST.CDS.400 or Shewanella_baltica_A7_bc53__testmultiplegenomes.RAST.CDS.3578 or Shewanella_baltica_A7_bc53__testmultiplegenomes.RAST.CDS.1536 or Shewanella_baltica_A7_bc53__testmultiplegenomes.RAST.CDS.1063 or Shewanella_baltica_A7_bc53__testmultiplegenomes.RAST.CDS.2750 or Shewanella_baltica_A7_bc53__testmultiplegenomes.RAST.CDS.297 or Shewanella_baltica_A7_bc53__testmultiplegenomes.RAST.CDS.798 or Shewanella_baltica_A7_bc53__testmultiplegenomes.RAST.CDS.4526 or Shewanella_baltica_A7_bc53__testmultiplegenomes.RAST.CDS.3527 or Shewanella_baltica_A7_bc53__testmultiplegenomes.RAST.CDS.4525 or Shewanella_baltica_A7_bc53__testmultiplegenomes.RAST.CDS.3042) or Shewanella_baltica_A7_bc53__testmultiplegenomes.RAST.CDS.3529

7. L Aspartate 2 oxoglutarate aminotransferase, EC 2.6.1.1
   2-Oxoglutarate + L-Aspartate ⇌ L-Glutamate + Oxaloacetate  (cytosol)
   Genes: Shewanella_baltica_A7_bc53__testmultiplegenomes.RAST.CDS.2595 or (Shewanella_baltica_A7_bc53__testmultiplegenomes.RAST.CDS.2242 or Shewanella_baltica_A7_bc53__testmultiplegenomes.RAST.CDS.3806 or Shewanella_baltica_A7_bc53__testmultiplegenomes.RAST.CDS.2595 or Shewanella_baltica_A7_bc53__testmultiplegenomes.RAST.CDS.2341)

8. L Glutamate ammonia ligase ADP forming, EC 6.3.1.2
   ATP + Ammonium + L-Glutamate → H+ + ADP + Phosphate + L-Glutamine  (cytosol)
   Genes: Shewanella_baltica_A7_bc53__testmultiplegenomes.RAST.CDS.342 or Shewanella_baltica_A7_bc53__testmultiplegenomes.RAST.CDS.2616

9. L Glutamine amidohydrolase, EC 3.5.1.2, 3.5.1.38, 6.3.5.4
   H2O + L-Glutamine → Ammonium + L-Glutamate  (cytosol)
   Genes: Shewanella_baltica_A7_bc53__testmultiplegenomes.RAST.CDS.3397 or (Shewanella_baltica_A7_bc53__testmultiplegenomes.RAST.CDS.1054 or Shewanella_baltica_A7_bc53__testmultiplegenomes.RAST.CDS.1055) or (Shewanella_baltica_A7_bc53__testmultiplegenomes.RAST.CDS.1053 or Shewanella_baltica_A7_bc53__testmultiplegenomes.RAST.CDS.1052)

10. L glutamate 1 carboxy lyase 4 aminobutanoate forming, EC 4.1.1.15
   H+ + L-Glutamate → CO2 + 4-Aminobutanoate  (cytosol)
   Genes: Shewanella_baltica_A7_bc53__testmultiplegenomes.RAST.CDS.3135

11. L glutamine D fructose 6 phosphate isomerase deaminating, EC 2.6.1.16
   L-Glutamine + D-Fructose 6-phosphate ⇌ L-Glutamate + D-Glucosamine 6-phosphate  (cytosol)
   Genes: Shewanella_baltica_A7_bc53__testmultiplegenomes.RAST.CDS.4877

12. L aspartate L glutamine amido ligase AMP forming, EC 6.3.5.4
   ATP + H2O + L-Glutamine + L-Aspartate → 2 H+ + Diphosphate + AMP + L-Glutamate + L-Asparagine  (cytosol)
   Genes: Shewanella_baltica_A7_bc53__testmultiplegenomes.RAST.CDS.2981

13. L Asparagine amidohydrolase, EC 3.5.1.1, 3.5.1.38
   H2O + L-Asparagine → Ammonium + L-Aspartate  (cytosol)
   Genes: Shewanella_baltica_A7_bc53__testmultiplegenomes.RAST.CDS.2327 or Shewanella_baltica_A7_bc53__testmultiplegenomes.RAST.CDS.4161

14. L Aspartic acid oxygen oxidoreductase deaminating, EC 1.4.3.16, 1.4.3.2
   H2O + O2 + L-Aspartate → Ammonium + Hydrogen peroxide + Oxaloacetate  (cytosol)
   Genes: Shewanella_baltica_A7_bc53__testmultiplegenomes.RAST.CDS.3510

15. L Aspartate ammonia lyase, EC 3.5.1.38, 4.3.1.1
   L-Aspartate ⇌ Ammonium + Fumarate  (cytosol)
   Genes: Shewanella_baltica_A7_bc53__testmultiplegenomes.RAST.CDS.4162

16. 2 Nomega L argininosuccinate arginine lyase fumarate forming, EC 4.3.2.1
   N(omega)-(L-Arginino)succinate ⇌ Fumarate + L-Arginine  (cytosol)
   Genes: Shewanella_baltica_A7_bc53__testmultiplegenomes.RAST.CDS.4566

17. L Citrulline L aspartate ligase AMP forming, EC 6.3.4.5
   ATP + L-Aspartate + L-Citrulline → 2 H+ + Diphosphate + AMP + N(omega)-(L-Arginino)succinate  (cytosol)
   Genes: Shewanella_baltica_A7_bc53__testmultiplegenomes.RAST.CDS.4567

18. L Alanine NAD plus oxidoreductase deaminating, EC 1.4.1.1
   H2O + NAD+ + L-Alanine ⇌ H+ + Ammonium + Pyruvate + NADH  (cytosol)
   Genes: Shewanella_baltica_A7_bc53__testmultiplegenomes.RAST.CDS.2453

19. S 1 pyrroline 5 carboxylate NADP plus oxidoreductase, EC 1.5.1.12
   2 H2O + NADP+ + 1-Pyrroline-5-carboxylate → H+ + NADPH + L-Glutamate  (cytosol)
   Genes: Shewanella_baltica_A7_bc53__testmultiplegenomes.RAST.CDS.3934

20. Succinate semialdehyde NAD plus oxidoreductase, EC 1.2.1.16, 1.2.1.24
   H2O + NAD+ + Succinic semialdehyde → 2 H+ + NADH + Succinate  (cytosol)
   Genes: Shewanella_baltica_A7_bc53__testmultiplegenomes.RAST.CDS.3811

21. Succinate semialdehyde NADP plus oxidoreductase, EC 1.2.1.16, 1.2.1.79
   H2O + NADP+ + Succinic semialdehyde → 2 H+ + NADPH + Succinate  (cytosol)
   Genes: Shewanella_baltica_A7_bc53__testmultiplegenomes.RAST.CDS.3601

Subsystem: Alanine, aspartate and glutamate metabolism